One subsystem of filtered-Reactions.tbl (DriesClose/Validation-PaRMMoSaHN), a genome-scale metabolic model of an organism or community that the file does not name: 18 reactions and 7 genes.

reaction | equation | compartment | EC | gene rule | PMID
Octanoyl-[acyl-carrier protein]:malonyl-[acyl-carrier-protein] C-acyltransferase (decarboxylating) | H+ + Octanoyl-ACP + Malonyl-acyl-carrierprotein- => CO2 + 3-oxodecanoyl-acp + ACP | cytosol | 2.3.1.179, 2.3.1.41 | EGBHEG_01720 or EGBHEG_11405 or EGBHEG_18875 or EGBHEG_18895 or EGBHEG_25505 or EGBHEG_25510 or EGBHEG_25580 | -
Tetradecanoyl-[acyl-carrier protein]:malonyl-[acyl-carrier-protein] C-acyltransferase (decarboxylating) | H+ + Myristoyl-ACP + Malonyl-acyl-carrierprotein- => CO2 + 3-oxohexadecanoyl-acp + ACP | cytosol | 2.3.1.179, 2.3.1.41 | EGBHEG_01720 or EGBHEG_11405 or EGBHEG_18875 or EGBHEG_18895 or EGBHEG_25505 or EGBHEG_25510 or EGBHEG_25580 | -
dodecanoyl-[acyl-carrier-protein]:malonyl-[acyl-carrier-protein] C-acyltransferase (decarboxylating) | H+ + Dodecanoyl-ACP + Malonyl-acyl-carrierprotein- => CO2 + 3-oxotetradecanoyl-acp + ACP | cytosol | 2.3.1.179, 2.3.1.41 | EGBHEG_01720 or EGBHEG_11405 or EGBHEG_18875 or EGBHEG_18895 or EGBHEG_25505 or EGBHEG_25510 or EGBHEG_25580 | -
butyryl-[acyl-carrier protein]:malonyl-[acyl-carrier-protein] C-acyltransferase (decarboxylating) | H+ + Butyryl-ACP + Malonyl-acyl-carrierprotein- => CO2 + 3-Oxohexanoyl-[acp] + ACP | cytosol | 2.3.1.179, 2.3.1.41 | EGBHEG_01720 or EGBHEG_11405 or EGBHEG_18875 or EGBHEG_18895 or EGBHEG_25505 or EGBHEG_25510 or EGBHEG_25580 | -
Decanoyl-[acyl-carrier protein]:malonyl-[acyl-carrier-protein] C-acyltransferase (decarboxylating) | H+ + Decanoyl-ACP + Malonyl-acyl-carrierprotein- => CO2 + 3-oxododecanoyl-acp + ACP | cytosol | 2.3.1.179, 2.3.1.41 | EGBHEG_01720 or EGBHEG_11405 or EGBHEG_18875 or EGBHEG_18895 or EGBHEG_25505 or EGBHEG_25510 or EGBHEG_25580 | -
hexanoyl-[acyl-carrier protein]:malonyl-[acyl-carrier-protein] C-acyltransferase (decarboxylating) | H+ + Hexanoyl-ACP + Malonyl-acyl-carrierprotein- => CO2 + 3-oxooctanoyl-acp + ACP | cytosol | 2.3.1.179, 2.3.1.41 | EGBHEG_01720 or EGBHEG_11405 or EGBHEG_18875 or EGBHEG_18895 or EGBHEG_25505 or EGBHEG_25510 or EGBHEG_25580 | -
3-oxoacyl-[acyl-carrier-protein] synthase (n-C12:1) | H+ + Malonyl-acyl-carrierprotein- + cis-dec-3-enoyl-[acyl-carrier protein] => CO2 + ACP + 3-oxo-cis-dodec-5-enoyl-[acyl-carrier protein] | cytosol | 2.3.1.179, 2.3.1.41 | EGBHEG_11405 or EGBHEG_18895 or EGBHEG_25505 or EGBHEG_25510 | -
3-oxoacyl-[acyl-carrier-protein] synthase (n-C14:1) | H+ + Malonyl-acyl-carrierprotein- + cis-dodec-5-enoyl-[acyl-carrier protein] => CO2 + ACP + 3-oxo-cis-myristol-7-eoyl-[acyl-carrier protein] | cytosol | 2.3.1.179, 2.3.1.41 | EGBHEG_11405 or EGBHEG_18895 or EGBHEG_25505 or EGBHEG_25510 | -
3-oxoacyl-[acyl-carrier-protein] synthase (n-C16:1) | H+ + Malonyl-acyl-carrierprotein- + Tetradecenoyl-ACP => CO2 + ACP + 3-oxo-cis-palm-9-eoyl-[acyl-carrier protein] | cytosol | 2.3.1.179, 2.3.1.41 | EGBHEG_11405 or EGBHEG_18895 or EGBHEG_25505 or EGBHEG_25510 | -
3-oxoacyl-[acyl-carrier-protein] synthase (n-C18:0) | H+ + Malonyl-acyl-carrierprotein- + Palmitoyl-ACP => CO2 + ACP + 3-Oxooctadecanoyl-[acyl-carrier protein] | cytosol | 2.3.1.179, 2.3.1.41 | EGBHEG_11405 or EGBHEG_18895 or EGBHEG_25505 or EGBHEG_25510 | -
3-oxoacyl-[acyl-carrier-protein] synthase (n-C18:1) | H+ + Malonyl-acyl-carrierprotein- + Hexadecenoyl-ACP => CO2 + ACP + 3-oxo-cis-vacc-11-enoyl-[acyl-carrier protein] | cytosol | 2.3.1.179, 2.3.1.41 | EGBHEG_11405 or EGBHEG_18895 or EGBHEG_25505 or EGBHEG_25510 | -
b-ketoacyl synthetase (Iso-C14:0) | 12 H+ + 8 NADPH + 4 Malonyl-acyl-carrierprotein- + Iso-C6:0 ACP => 4 H2O + 4 CO2 + 8 NADP + 4 ACP + Iso-C14:0 ACP | cytosol | 2.3.1.179, 2.3.1.41 | EGBHEG_11405 or EGBHEG_18895 or EGBHEG_25505 or EGBHEG_25510 | -
b-ketoacyl synthetase (Iso-C15:0) | 12 H+ + 8 NADPH + 4 Malonyl-acyl-carrierprotein- + Iso-C7:0 ACP => 4 H2O + 4 CO2 + 8 NADP + 4 ACP + iso-C15:0 ACP | cytosol | 2.3.1.179, 2.3.1.41 | EGBHEG_11405 or EGBHEG_18895 or EGBHEG_25505 or EGBHEG_25510 | -
b-ketoacyl synthetase (C15:0) | 15 H+ + 10 NADPH + 5 Malonyl-acyl-carrierprotein- + Fatty Acid (n-C5:0 ACP) => 5 H2O + 5 CO2 + 10 NADP + 5 ACP + pentadecanoyl-ACP (n-C15:0ACP) | cytosol | 2.3.1.179, 2.3.1.41 | EGBHEG_11405 or EGBHEG_18895 or EGBHEG_25505 or EGBHEG_25510 | -
b-ketoacyl synthetase (Iso-C16:0) | 15 H+ + 10 NADPH + 5 Malonyl-acyl-carrierprotein- + Iso-C6:0 ACP => 5 H2O + 5 CO2 + 10 NADP + 5 ACP + Iso-C16:0 ACP | cytosol | 2.3.1.179, 2.3.1.41 | EGBHEG_11405 or EGBHEG_18895 or EGBHEG_25505 or EGBHEG_25510 | -
b-ketoacyl synthetase (C17:0) | 18 H+ + 12 NADPH + 6 Malonyl-acyl-carrierprotein- + Fatty Acid (n-C5:0 ACP) => 6 H2O + 6 CO2 + 12 NADP + 6 ACP + heptadecanoyl-ACP (n-C17:0ACP) | cytosol | 2.3.1.179, 2.3.1.41 | EGBHEG_11405 or EGBHEG_18895 or EGBHEG_25505 or EGBHEG_25510 | -
MALONYL-ACPDECARBOX-RXN | H+ + Malonyl-acyl-carrierprotein- => CO2 + Acetyl-ACP | cytosol | 2.3.1.179, 2.3.1.41 | EGBHEG_11405 or EGBHEG_18895 or EGBHEG_25505 or EGBHEG_25510 | -
Acyl-[acyl-carrier-protein]:malonyl-[acyl-carrier-protein] C-acyltransferase (decarboxylating) | H+ + Malonyl-acyl-carrierprotein- + Acetyl-ACP => CO2 + Acetoacetyl-ACP + ACP | cytosol | 2.3.1.179, 2.3.1.41 | EGBHEG_01720 or EGBHEG_11405 or EGBHEG_18875 or EGBHEG_18895 or EGBHEG_25505 or EGBHEG_25510 or EGBHEG_25580 | -

Subsystem: octanoyl-[acyl-carrier protein] biosynthesis (mitochondria, yeast)